A KEGG organism pathway
Organism: Uruburuella testudinis (Prokaryotes > Bacteria > Betaproteobacteria > Uruburuella)
Projected from a reference pathway through KEGG orthologs, so not all of it need apply to this organism.
Only part of this genome's gene assignments is listed here. (part 3 of 7)

[Reaction sequence 24]
Step 3: L-Aspartate 4-semialdehyde <=> L-Homoserine. L-Homoserine + NAD+ <=> L-Aspartate 4-semialdehyde + NADH + H+ (R01773, EC 1.1.1.3). Catalysed by homoserine dehydrogenase: LVJ83_07805. Alternatively: L-Homoserine + NADP+ <=> L-Aspartate 4-semialdehyde + NADPH + H+ (R01775, EC 1.1.1.3). Catalysed by homoserine dehydrogenase: LVJ83_07805.
Step 4: L-Homoserine <=> O-Phospho-L-homoserine. ATP + L-Homoserine <=> ADP + O-Phospho-L-homoserine (R01771, EC 2.7.1.39). Catalysed by homoserine kinase type II: thrB (LVJ83_11705).
Step 5: O-Phospho-L-homoserine <=> L-Threonine. O-Phospho-L-homoserine + H2O <=> L-Threonine + Orthophosphate (R01466, EC 4.2.3.1). Catalysed by threonine synthase: thrC (LVJ83_05290).

[Reaction sequence 25]
Step 1: UDP <=> dUDP. Reaction R02018 (nrdA, nrdB), as in step 7 of reaction sequence 12.
Step 2: dUDP <=> dUTP. Reaction R02331 (ndk), as in step 8 of reaction sequence 12.
Step 3: dUTP <=> dUMP. dUTP + H2O <=> dUMP + Diphosphate (R02100, EC 3.6.1.23). Catalysed by dUTP diphosphatase: dut (LVJ83_07265).
Step 4: dUMP <=> dTMP. dUMP + 5,10-Methylenetetrahydrofolate <=> Dihydrofolate + dTMP (R02101, EC 2.1.1.45). Catalysed by thymidylate synthase: LVJ83_04030.
Step 5: dTMP <=> dTDP. ATP + dTMP <=> ADP + dTDP (R02094, EC 2.7.4.9). Catalysed by dTMP kinase: tmk (LVJ83_09500).
Step 6: dTDP <=> dTTP. ATP + dTDP <=> ADP + dTTP (R02093, EC 2.7.4.6). Catalysed by nucleoside-diphosphate kinase: ndk.

[Reaction sequence 26 (genes listed for only part of it)]
Step 1: AMP <=> IMP. Reaction R00181.
Step 2: IMP <=> Inosine. IMP + H2O <=> Inosine + Orthophosphate (R01126, EC 3.1.3.5). Catalysed by 5'/3'-nucleotidase: surE (LVJ83_06010).
Step 3: From the substrate of step 1: AMP <=> Adenosine. AMP + H2O <=> Adenosine + Orthophosphate (R00183, EC 3.1.3.5). Catalysed by 5'/3'-nucleotidase: surE.
Step 4: Adenosine <=> Inosine. Adenosine + H2O <=> Inosine + Ammonia (R01560, EC 3.5.4.4). Catalysed by purine-nucleoside/S-methyl-5'-thioadenosine phosphorylase / adenosine deaminase: pgeF (LVJ83_10460).
Step 5: Inosine <=> Hypoxanthine. Inosine + Orthophosphate <=> Hypoxanthine + alpha-D-Ribose 1-phosphate (R01863, EC 2.4.2.1). Catalysed by purine-nucleoside/S-methyl-5'-thioadenosine phosphorylase / adenosine deaminase: pgeF; purine/pyrimidine-nucleoside phosphorylase: LVJ83_07470.
Step 6: Hypoxanthine <=> Xanthine. Hypoxanthine + NAD+ + H2O <=> Xanthine + NADH + H+ (R01768, EC 1.17.1.4). Catalysed by xanthine dehydrogenase small subunit: xdhA (LVJ83_09625); xanthine dehydrogenase large subunit: xdhB (LVJ83_09630).
Step 7: Xanthine <=> Urate. Xanthine + NAD+ + H2O <=> Urate + NADH + H+ (R02103, EC 1.17.1.4). Catalysed by xanthine dehydrogenase small subunit: xdhA; xanthine dehydrogenase large subunit: xdhB.

[Reaction sequence 27]
Step 1: IMP <=> Xanthosine 5'-phosphate. IMP + NAD+ + H2O <=> Xanthosine 5'-phosphate + NADH + H+ (R01130, EC 1.1.1.205). Catalysed by IMP dehydrogenase: guaB (LVJ83_09615).
Step 2: Xanthosine 5'-phosphate <=> GMP. ATP + Xanthosine 5'-phosphate + Ammonia <=> AMP + Diphosphate + GMP (R01230, EC 6.3.5.2). Catalysed by GMP synthase (glutamine-hydrolysing): LVJ83_00960, guaA (LVJ83_09310). Alternatively: ATP + Xanthosine 5'-phosphate + L-Glutamine + H2O <=> AMP + Diphosphate + GMP + L-Glutamate (R01231, EC 6.3.5.2). Catalysed by GMP synthase (glutamine-hydrolysing): LVJ83_00960, guaA.
Step 3: GMP <=> GDP. ATP + GMP <=> ADP + GDP (R00332, EC 2.7.4.8). Catalysed by guanylate kinase: gmk (LVJ83_04385).
Step 4: GDP <=> GTP. ATP + GDP <=> ADP + GTP (R00330, EC 2.7.4.6). Catalysed by nucleoside-diphosphate kinase: ndk.

[Reaction sequence 28]
Step 1: UMP <=> UDP. ATP + UMP <=> ADP + UDP (R00158, EC 2.7.4.22). Catalysed by uridylate kinase: pyrH (LVJ83_02025).
Step 2: UDP <=> UTP. ATP + UDP <=> ADP + UTP (R00156, EC 2.7.4.6). Catalysed by nucleoside-diphosphate kinase: ndk.
Step 3: UTP <=> CTP. ATP + UTP + Ammonia <=> ADP + Orthophosphate + CTP (R00571, EC 6.3.4.2). Catalysed by CTP synthase: LVJ83_06400. Alternatively: ATP + UTP + L-Glutamine + H2O <=> ADP + Orthophosphate + CTP + L-Glutamate (R00573, EC 6.3.4.2). Catalysed by CTP synthase: LVJ83_06400.
Step 4: CTP <=> CDP. ATP + CDP <=> ADP + CTP (R00570, EC 2.7.4.6). Catalysed by nucleoside-diphosphate kinase: ndk.

[Reaction sequence 29]
Step 1: Sedoheptulose 7-phosphate <=> D-glycero-beta-D-manno-Heptose 7-phosphate (R05645, EC 5.3.1.28). Catalysed by D-sedoheptulose 7-phosphate isomerase: LVJ83_02410.
Step 2: D-glycero-beta-D-manno-Heptose 7-phosphate <=> D-glycero-beta-D-manno-Heptose 1,7-bisphosphate. ATP + D-glycero-beta-D-manno-Heptose 7-phosphate <=> ADP + D-glycero-beta-D-manno-Heptose 1,7-bisphosphate (R05646, EC 2.7.1.167). Catalysed by D-glycero-beta-D-manno-heptose-7-phosphate kinase: rfaE1 (LVJ83_03780).
Step 3: D-glycero-beta-D-manno-Heptose 1,7-bisphosphate <=> D-glycero-beta-D-manno-Heptose 1-phosphate. D-glycero-beta-D-manno-Heptose 1,7-bisphosphate + H2O <=> D-glycero-beta-D-manno-Heptose 1-phosphate + Orthophosphate (R05647, EC 3.1.3.82). Catalysed by D-glycero-D-manno-heptose 1,7-bisphosphate phosphatase: gmhB (LVJ83_03495).
Step 4: D-glycero-beta-D-manno-Heptose 1-phosphate <=> ADP-D-glycero-beta-D-manno-heptose. ATP + D-glycero-beta-D-manno-Heptose 1-phosphate <=> Diphosphate + ADP-D-glycero-beta-D-manno-heptose (R05644, EC 2.7.7.70). Catalysed by D-glycero-beta-D-manno-heptose 1-phosphate adenylyltransferase: LVJ83_02305.
Step 5: ADP-D-glycero-beta-D-manno-heptose <=> ADP-L-glycero-beta-D-manno-heptose (R05176, EC 5.1.3.20). Catalysed by ADP-L-glycero-D-manno-heptose 6-epimerase: rfaD (LVJ83_03785).

[Reaction sequence 30]
Step 1: Pantothenate <=> D-4'-Phosphopantothenate. ATP + Pantothenate <=> ADP + D-4'-Phosphopantothenate (R03018, EC 2.7.1.33). Catalysed by biotin---[acetyl-CoA-carboxylase] ligase / type III pantothenate kinase: LVJ83_02310.
Step 2: D-4'-Phosphopantothenate <=> (R)-4'-Phosphopantothenoyl-L-cysteine. CTP + D-4'-Phosphopantothenate + L-Cysteine <=> CMP + Diphosphate + (R)-4'-Phosphopantothenoyl-L-cysteine (R04231, EC 6.3.2.5). Catalysed by phosphopantothenoylcysteine decarboxylase / phosphopantothenate---cysteine ligase: coaBC (LVJ83_07225).
Step 3: (R)-4'-Phosphopantothenoyl-L-cysteine <=> Pantetheine 4'-phosphate. (R)-4'-Phosphopantothenoyl-L-cysteine <=> Pantetheine 4'-phosphate + CO2 (R03269, EC 4.1.1.36). Catalysed by phosphopantothenoylcysteine decarboxylase / phosphopantothenate---cysteine ligase: coaBC.
Step 4: Pantetheine 4'-phosphate <=> Dephospho-CoA. ATP + Pantetheine 4'-phosphate <=> Diphosphate + Dephospho-CoA (R03035, EC 2.7.7.3). Catalysed by pantetheine-phosphate adenylyltransferase: coaD (LVJ83_12180).
Step 5: Dephospho-CoA <=> CoA. ATP + Dephospho-CoA <=> ADP + CoA (R00130, EC 2.7.1.24). Catalysed by dephospho-CoA kinase: coaE (LVJ83_03000).

[Reaction sequence 31]
Step 1: Pimeloyl-[acyl-carrier protein] <=> 8-Amino-7-oxononanoate. Pimeloyl-[acyl-carrier protein] + L-Alanine <=> 8-Amino-7-oxononanoate + Acyl-carrier protein + CO2 (R10124, EC 2.3.1.47). Catalysed by 8-amino-7-oxononanoate synthase: bioF (LVJ83_08630).
Step 2: New starting compound: Pimeloyl-CoA <=> 8-Amino-7-oxononanoate. Pimeloyl-CoA + L-Alanine <=> 8-Amino-7-oxononanoate + CoA + CO2 (R03210, EC 2.3.1.47). Catalysed by 8-amino-7-oxononanoate synthase: bioF.
Step 3: 8-Amino-7-oxononanoate <=> 7,8-Diaminononanoate. S-Adenosyl-L-methionine + 8-Amino-7-oxononanoate <=> S-Adenosyl-4-methylthio-2-oxobutanoate + 7,8-Diaminononanoate (R03231, EC 2.6.1.62). Catalysed by adenosylmethionine---8-amino-7-oxononanoate aminotransferase: bioA (LVJ83_05540).
Step 4: 7,8-Diaminononanoate <=> Dethiobiotin. ATP + 7,8-Diaminononanoate + CO2 <=> ADP + Orthophosphate + Dethiobiotin (R03182, EC 6.3.3.3). Catalysed by dethiobiotin synthetase: bioD (LVJ83_02945).
Step 5: Dethiobiotin <=> Biotin. Dethiobiotin + Sulfur donor + 2 S-Adenosyl-L-methionine + 2 e- + 2 H+ <=> Biotin + 2 L-Methionine + 2 5'-Deoxyadenosine (R01078, EC 2.8.1.6). Catalysed by biotin synthase: bioB (LVJ83_02390).

[Reaction sequence 32]
Step 1: GTP <=> (8S)-3',8-Cyclo-7,8-dihydroguanosine 5'-triphosphate. GTP + S-Adenosyl-L-methionine + Reduced acceptor <=> (8S)-3',8-Cyclo-7,8-dihydroguanosine 5'-triphosphate + 5'-Deoxyadenosine + L-Methionine + Acceptor (R09394, EC 4.1.99.22). Catalysed by GTP 3',8-cyclase: moaA (LVJ83_00210).
Step 2: (8S)-3',8-Cyclo-7,8-dihydroguanosine 5'-triphosphate <=> Precursor Z. (8S)-3',8-Cyclo-7,8-dihydroguanosine 5'-triphosphate + H2O <=> Precursor Z + Diphosphate (R11372, EC 4.6.1.17). Catalysed by cyclic pyranopterin monophosphate synthase: moaC (LVJ83_11740).
Step 3: Precursor Z <=> Molybdopterin. Precursor Z + 2 Thiocarboxy-[sulfur-carrier protein] <=> Molybdopterin + 2 Sulfur-carrier protein (R09395, EC 2.8.1.12). Catalysed by molybdopterin synthase catalytic subunit: LVJ83_07420.
Step 4: Molybdopterin <=> Adenylated molybdopterin. ATP + Molybdopterin <=> Diphosphate + Adenylated molybdopterin (R09726, EC 2.7.7.75). Catalysed by molybdopterin adenylyltransferase: mog (LVJ83_04515).
Step 5: Adenylated molybdopterin <=> Molybdoenzyme molybdenum cofactor. Adenylated molybdopterin + Molybdate <=> Molybdoenzyme molybdenum cofactor + AMP + H2O (R09735, EC 2.10.1.1). Catalysed by molybdopterin molybdotransferase: LVJ83_07430.

[Reaction sequence 33]
Step 1: IMP <=> N6-(1,2-Dicarboxyethyl)-AMP. GTP + IMP + L-Aspartate <=> GDP + Orthophosphate + N6-(1,2-Dicarboxyethyl)-AMP (R01135, EC 6.3.4.4). Catalysed by adenylosuccinate synthase: LVJ83_08875.
Step 2: N6-(1,2-Dicarboxyethyl)-AMP <=> AMP. N6-(1,2-Dicarboxyethyl)-AMP <=> Fumarate + AMP (R01083, EC 4.3.2.2). Catalysed by adenylosuccinate lyase: purB.
Step 3: AMP <=> ADP. ATP + AMP <=> 2 ADP (R00127, EC 2.7.4.3). Catalysed by adenylate kinase: adk (LVJ83_03910).
Step 4: ADP <=> ATP. ATP + NDP <=> ADP + Nucleoside triphosphate (R00331, EC 2.7.4.6). Catalysed by nucleoside-diphosphate kinase: ndk.

[Reaction sequence 34]
Step 1: D-Ribulose 5-phosphate <=> D-Arabinose 5-phosphate. D-Arabinose 5-phosphate <=> D-Ribulose 5-phosphate (R01530, EC 5.3.1.13). Catalysed by arabinose-5-phosphate isomerase: LVJ83_02455.
Step 2: D-Arabinose 5-phosphate <=> 3-Deoxy-D-manno-octulosonate 8-phosphate. 3-Deoxy-D-manno-octulosonate 8-phosphate + Orthophosphate <=> Phosphoenolpyruvate + D-Arabinose 5-phosphate + H2O (R03254, EC 2.5.1.55). Catalysed by 2-dehydro-3-deoxyphosphooctonate aldolase (KDO 8-P synthase): kdsA (LVJ83_12635).
Step 3: 3-Deoxy-D-manno-octulosonate 8-phosphate <=> 3-Deoxy-D-manno-octulosonate. 3-Deoxy-D-manno-octulosonate 8-phosphate + H2O <=> 3-Deoxy-D-manno-octulosonate + Orthophosphate (R03350, EC 3.1.3.45). Catalysed by 3-deoxy-D-manno-octulosonate 8-phosphate phosphatase (KDO 8-P phosphatase): LVJ83_02460.
Step 4: 3-Deoxy-D-manno-octulosonate <=> CMP-3-deoxy-D-manno-octulosonate. CTP + 3-Deoxy-D-manno-octulosonate <=> Diphosphate + CMP-3-deoxy-D-manno-octulosonate (R03351, EC 2.7.7.38). Catalysed by 3-deoxy-manno-octulosonate cytidylyltransferase (CMP-KDO synthetase): kdsB (LVJ83_03915).

[Reaction sequence 35]
Step 1: Tetrahydrofolate <=> 5,10-Methylenetetrahydrofolate. 5,10-Methylenetetrahydrofolate + Glycine + H2O <=> Tetrahydrofolate + L-Serine (R00945, EC 2.1.2.1). Catalysed by glycine hydroxymethyltransferase: LVJ83_06965.
Step 2: 5,10-Methylenetetrahydrofolate <=> 5,10-Methenyltetrahydrofolate. 5,10-Methylenetetrahydrofolate + NADP+ <=> 5,10-Methenyltetrahydrofolate + NADPH (R01220, EC 1.5.1.5). Catalysed by methylenetetrahydrofolate dehydrogenase (NADP+) / methenyltetrahydrofolate cyclohydrolase: folD (LVJ83_02285).
Step 3: 5,10-Methenyltetrahydrofolate <=> 10-Formyltetrahydrofolate. 5,10-Methenyltetrahydrofolate + H2O <=> 10-Formyltetrahydrofolate + H+ (R01655, EC 3.5.4.9). Catalysed by methylenetetrahydrofolate dehydrogenase (NADP+) / methenyltetrahydrofolate cyclohydrolase: folD.
Step 4: 10-Formyltetrahydrofolate <=> Tetrahydrofolate. Tetrahydrofolate + Formate + ATP <=> ADP + Orthophosphate + 10-Formyltetrahydrofolate (R00943, EC 6.3.4.3). Catalysed by formate--tetrahydrofolate ligase: LVJ83_00580.

[Reaction sequence 36]
Step 1: beta-D-Glucose 6-phosphate <=> D-Glucono-1,5-lactone 6-phosphate. Reaction R02736 (zwf), as in step 1 of reaction sequence 4.
Step 2: D-Glucono-1,5-lactone 6-phosphate <=> 6-Phospho-D-gluconate. Reaction R02035 (pgl), as in step 2 of reaction sequence 4.
Step 3: 6-Phospho-D-gluconate <=> 2-Dehydro-3-deoxy-6-phospho-D-gluconate. 6-Phospho-D-gluconate <=> 2-Dehydro-3-deoxy-6-phospho-D-gluconate + H2O (R02036, EC 4.2.1.12). Catalysed by phosphogluconate dehydratase: edd (LVJ83_03630).
Step 4: 2-Dehydro-3-deoxy-6-phospho-D-gluconate <=> D-Glyceraldehyde 3-phosphate + Pyruvate (R05605, EC 4.1.2.14). Catalysed by 2-dehydro-3-deoxyphosphogluconate aldolase / (4S)-4-hydroxy-2-oxoglutarate aldolase: LVJ83_03625.

[Reaction sequence 37]
Step 1: Glycine + Lipoylprotein <=> [Protein]-S8-aminomethyldihydrolipoyllysine + CO2 (R03425, EC 1.4.4.2). Catalysed by glycine cleavage system P protein (glycine dehydrogenase): gcvP (LVJ83_11170).
Step 2: [Protein]-S8-aminomethyldihydrolipoyllysine + Tetrahydrofolate <=> Dihydrolipoylprotein + 5,10-Methylenetetrahydrofolate + Ammonia (R04125, EC 2.1.2.10). Catalysed by glycine cleavage system T protein (aminomethyltransferase): gcvT (LVJ83_11205).
Step 3: Dihydrolipoylprotein <=> Lipoylprotein. Dihydrolipoylprotein + NAD+ <=> Lipoylprotein + NADH + H+ (R03815, EC 1.8.1.4). Catalysed by dihydrolipoyl dehydrogenase: LVJ83_03805, lpdA.
Step 4: From the substrate of step 2: Glycine + Tetrahydrofolate <=> Ammonia + 5,10-Methylenetetrahydrofolate. Glycine + Tetrahydrofolate + NAD+ <=> 5,10-Methylenetetrahydrofolate + Ammonia + CO2 + NADH + H+ (R01221, EC 1.4.1.27). Catalysed by glycine cleavage system P protein (glycine dehydrogenase): gcvP; dihydrolipoyl dehydrogenase: LVJ83_03805, lpdA; glycine cleavage system T protein (aminomethyltransferase): gcvT; glycine cleavage system H protein: gcvH (LVJ83_11195).

[Reaction sequence 38]
Step 1: Catechol <=> cis,cis-Muconate. Catechol + Oxygen <=> cis,cis-Muconate (R00817, EC 1.13.11.1). Catalysed by catechol 1,2-dioxygenase: catA (LVJ83_07940).
Step 2: cis,cis-Muconate <=> (S)-5-Oxo-2,5-dihydrofuran-2-acetate (R06989, EC 5.5.1.1). Catalysed by muconate cycloisomerase: LVJ83_07930.
Step 3: (S)-5-Oxo-2,5-dihydrofuran-2-acetate <=> 2-Oxo-2,3-dihydrofuran-5-acetate (R06990, EC 5.3.3.4). Catalysed by muconolactone D-isomerase: catC (LVJ83_07935).
Step 4: 2-Oxo-2,3-dihydrofuran-5-acetate <=> 3-Oxoadipate. 2-Oxo-2,3-dihydrofuran-5-acetate + H2O <=> 3-Oxoadipate (R02991, EC 3.1.1.24). Catalysed by 3-oxoadipate enol-lactonase: pcaD (LVJ83_08000).

[Reaction sequence 39]
Step 1: 3-Methyl-2-oxobutanoic acid + Acetyl-CoA <=> alpha-Isopropylmalate. alpha-Isopropylmalate + CoA <=> Acetyl-CoA + 3-Methyl-2-oxobutanoic acid + H2O (R01213, EC 2.3.3.13). Catalysed by 2-isopropylmalate synthase: LVJ83_03585.
Step 2: alpha-Isopropylmalate => (2R,3S)-3-Isopropylmalate. alpha-Isopropylmalate <=> 2-Isopropylmaleate + H2O (R03968, EC 4.2.1.33). Catalysed by 3-isopropylmalate/(R)-2-methylmalate dehydratase large subunit: leuC (LVJ83_09020); 3-isopropylmalate/(R)-2-methylmalate dehydratase small subunit: leuD (LVJ83_09035). Then: (2R,3S)-3-Isopropylmalate <=> 2-Isopropylmaleate + H2O (R04001, EC 4.2.1.33). Catalysed by 3-isopropylmalate/(R)-2-methylmalate dehydratase large subunit: leuC; 3-isopropylmalate/(R)-2-methylmalate dehydratase small subunit: leuD.
Step 3: (2R,3S)-3-Isopropylmalate <=> 4-Methyl-2-oxopentanoate. (2R,3S)-3-Isopropylmalate + NAD+ <=> (2S)-2-Isopropyl-3-oxosuccinate + NADH + H+ (R04426, EC 1.1.1.85). Catalysed by 3-isopropylmalate dehydrogenase: leuB (LVJ83_09050). Then: 4-Methyl-2-oxopentanoate + CO2 <=> (2S)-2-Isopropyl-3-oxosuccinate (R01652). Non-enzymatic.

[Reaction sequence 40 (genes listed for only part of it)]
Step 1: Acetyl-CoA <=> Malonyl-CoA. ATP + Acetyl-CoA + HCO3- <=> ADP + Orthophosphate + Malonyl-CoA (R00742, EC 6.4.1.2). Catalysed by acetyl-CoA carboxylase, biotin carboxylase subunit: accC (LVJ83_02500); acetyl-CoA carboxylase carboxyl transferase subunit alpha: LVJ83_07145; acetyl-CoA carboxylase carboxyl transferase subunit beta: accD (LVJ83_11530); acetyl-CoA carboxylase biotin carboxyl carrier protein: accB (LVJ83_02505).
Step 2: Malonyl-CoA <=> Malonyl-[acyl-carrier protein]. Malonyl-CoA + Acyl-carrier protein <=> CoA + Malonyl-[acyl-carrier protein] (R01626, EC 2.3.1.39). Catalysed by [acyl-carrier-protein] S-malonyltransferase: fabD (LVJ83_03415).
Step 3: From the substrate of step 1: Acetyl-CoA <=> Acetyl-[acyl-carrier protein]. Reaction R01624.
Step 4: Acetyl-[acyl-carrier protein] + Malonyl-[acyl-carrier protein] <=> Acetoacetyl-[acp]. Reaction R04355 (LVJ83_06480, LVJ83_06495, fabF), as in step 1 of reaction sequence 1.
- Alternative to steps 3-4: Acetyl-CoA + Malonyl-[acyl-carrier protein] <=> Acetoacetyl-[acp]. Acetyl-CoA + Malonyl-[acyl-carrier protein] <=> Acetoacetyl-[acp] + CoA + CO2 (R10707, EC 2.3.1.180). Catalysed by 3-oxoacyl-[acyl-carrier-protein] synthase III: LVJ83_03405.

[Reaction sequence 41]
Step 1: D-Glucose 1-phosphate <=> dTDP-glucose. dTTP + D-Glucose 1-phosphate <=> Diphosphate + dTDP-glucose (R02328, EC 2.7.7.24). Catalysed by glucose-1-phosphate thymidylyltransferase: rfbA (LVJ83_03480).
Step 2: dTDP-glucose <=> dTDP-4-oxo-6-deoxy-D-glucose. dTDP-glucose <=> dTDP-4-oxo-6-deoxy-D-glucose + H2O (R06513, EC 4.2.1.46). Catalysed by dTDP-glucose 4,6-dehydratase: rfbB (LVJ83_03475).
Step 3: dTDP-4-oxo-6-deoxy-D-glucose <=> dTDP-4-dehydro-beta-L-rhamnose (R06514, EC 5.1.3.13). Catalysed by dTDP-4-dehydrorhamnose 3,5-epimerase: rfbC (LVJ83_03485).
Step 4: dTDP-4-dehydro-beta-L-rhamnose <=> dTDP-L-rhamnose. dTDP-L-rhamnose + NADP+ <=> dTDP-4-dehydro-beta-L-rhamnose + NADPH + H+ (R02777, EC 1.1.1.133). Catalysed by dTDP-4-dehydrorhamnose reductase: rfbD (LVJ83_10170).

[Reaction sequence 42 (genes listed for only part of it)]
Step 1: D-Glucose 1-phosphate <=> UDP-glucose. UTP + D-Glucose 1-phosphate <=> Diphosphate + UDP-glucose (R00289, EC 2.7.7.9). Catalysed by UTP--glucose-1-phosphate uridylyltransferase: galU (LVJ83_04255), galU (LVJ83_12640).
Step 2: UDP-glucose <=> Amylose. Reaction R00292.
Step 3: From the substrate of step 1: D-Glucose 1-phosphate <=> ADP-glucose. ATP + D-Glucose 1-phosphate <=> Diphosphate + ADP-glucose (R00948, EC 2.7.7.27). Catalysed by glucose-1-phosphate adenylyltransferase: glgC (LVJ83_03565).
Step 4: ADP-glucose <=> Amylose. ADP-glucose + Amylose <=> ADP + Amylose (R02421, EC 2.4.1.21). Catalysed by starch synthase: glgA (LVJ83_03570).
Step 5: Amylose <=> Starch (R02110, EC 2.4.1.18). Catalysed by 1,4-alpha-glucan branching enzyme: glgB (LVJ83_03555).

[Reaction sequence 43]
Step 1: Octanoyl-[acp] <=> [Lipoyl-carrier protein E2]-N6-octanoyl-L-lysine. Octanoyl-[acp] + Lipoyl-carrier protein E2 <=> [Lipoyl-carrier protein E2]-N6-octanoyl-L-lysine + Acyl-carrier protein (R12427, EC 2.3.1.181). Catalysed by lipoyl(octanoyl) transferase: lipB (LVJ83_06615).
Step 2: [Lipoyl-carrier protein E2]-N6-octanoyl-L-lysine <=> Enzyme N6-(dihydrolipoyl)lysine. [Lipoyl-carrier protein E2]-N6-octanoyl-L-lysine + [Fe-S] cluster scaffold protein carrying a [4Fe-4S]2+ cluster + 2 S-Adenosyl-L-methionine + 2 Reduced [2Fe-2S] ferredoxin + 8 H+ <=> Enzyme N6-(dihydrolipoyl)lysine + [Fe-S] cluster scaffold protein + 2 Hydrogen sulfide + 4 Fe2+ + 2 L-Methionine + 2 5'-Deoxyadenosine + 2 Oxidized [2Fe-2S] ferredoxin (R12423, EC 2.8.1.8). Catalysed by lipoyl synthase: lipA (LVJ83_06610).
Step 3: From the substrate of step 1: Octanoyl-[acp] <=> [Glycine cleavage system H]-N6-octanoyl-L-lysine. Octanoyl-[acp] + Glycine cleavage system H <=> [Glycine cleavage system H]-N6-octanoyl-L-lysine + Acyl-carrier protein (R12428, EC 2.3.1.181). Catalysed by lipoyl(octanoyl) transferase: lipB.
Step 4: [Glycine cleavage system H]-N6-octanoyl-L-lysine <=> Dihydrolipoylprotein. [Glycine cleavage system H]-N6-octanoyl-L-lysine + [Fe-S] cluster scaffold protein carrying a [4Fe-4S]2+ cluster + 2 S-Adenosyl-L-methionine + 2 Reduced [2Fe-2S] ferredoxin + 8 H+ <=> Dihydrolipoylprotein + [Fe-S] cluster scaffold protein + 2 Hydrogen sulfide + 4 Fe2+ + 2 L-Methionine + 2 5'-Deoxyadenosine + 2 Oxidized [2Fe-2S] ferredoxin (R12424, EC 2.8.1.8). Catalysed by lipoyl synthase: lipA.

[Reaction sequence 44]
Step 1: GMP <=> Guanosine. GMP + H2O <=> Guanosine + Orthophosphate (R01227, EC 3.1.3.5). Catalysed by 5'/3'-nucleotidase: surE.
Step 2: Guanosine <=> Guanine. Guanosine + Orthophosphate <=> Guanine + alpha-D-Ribose 1-phosphate (R02147, EC 2.4.2.1). Catalysed by purine-nucleoside/S-methyl-5'-thioadenosine phosphorylase / adenosine deaminase: pgeF; purine/pyrimidine-nucleoside phosphorylase: LVJ83_07470.
Step 3: Guanine <=> Xanthine. Guanine + H2O <=> Xanthine + Ammonia (R01676, EC 3.5.4.3). Catalysed by guanine deaminase: guaD (LVJ83_09640).
Step 4: Xanthine <=> Urate. Reaction R02103 (xdhA, xdhB), as in step 7 of reaction sequence 26.

[Reaction sequence 45]
Step 1: 1,6-Anhydro-N-acetyl-beta-muramate <=> N-Acetylmuramic acid 6-phosphate. ATP + 1,6-Anhydro-N-acetyl-beta-muramate + H2O <=> ADP + N-Acetylmuramic acid 6-phosphate (R12755, EC 2.7.1.170). Catalysed by anhydro-N-acetylmuramic acid kinase: LVJ83_06160.
Step 2: N-Acetylmuramic acid 6-phosphate <=> N-Acetylmuramate. N-Acetylmuramic acid 6-phosphate + H2O <=> N-Acetylmuramate + Orthophosphate (R11785, EC 3.1.3.105). Catalysed by N-acetyl-D-muramate 6-phosphate phosphatase: LVJ83_08975.
Step 3: N-Acetylmuramate <=> N-Acetylmuramic acid alpha-1-phosphate. N-Acetylmuramate + ATP <=> N-Acetylmuramic acid alpha-1-phosphate + ADP (R11024, EC 2.7.1.221). Catalysed by N-acetylmuramate 1-kinase: LVJ83_00225.
Step 4: N-Acetylmuramic acid alpha-1-phosphate <=> UDP-N-acetylmuramate. N-Acetylmuramic acid alpha-1-phosphate + UTP <=> UDP-N-acetylmuramate + Diphosphate (R11025, EC 2.7.7.99). Catalysed by N-acetyl-alpha-D-muramate 1-phosphate uridylyltransferase: LVJ83_00195.

[Reaction sequence 46]
Step 1: Chorismate <=> Prephenate (R01715, EC 5.4.99.5). Catalysed by chorismate mutase / prephenate dehydratase: pheA (LVJ83_10095).
Step 2: Prephenate <=> Phenylpyruvate. Prephenate <=> Phenylpyruvate + H2O + CO2 (R01373, EC 4.2.1.51, 4.2.1.91). Catalysed by cyclohexadienyl dehydratase: LVJ83_09195; chorismate mutase / prephenate dehydratase: pheA.
Step 3: Phenylpyruvate <=> L-Phenylalanine. L-Phenylalanine + 2-Oxoglutarate <=> Phenylpyruvate + L-Glutamate (R00694, EC 2.6.1.1, 2.6.1.57, 2.6.1.9). Catalysed by aspartate aminotransferase: LVJ83_07465; histidinol-phosphate aminotransferase: hisC; aromatic-amino-acid transaminase: LVJ83_03730.

[Reaction sequence 47]
Step 1: Chorismate <=> Prephenate. Reaction R01715 (pheA), as in step 1 of reaction sequence 46.
Step 2: Prephenate <=> 3-(4-Hydroxyphenyl)pyruvate. Prephenate + NAD+ <=> 3-(4-Hydroxyphenyl)pyruvate + CO2 + NADH + H+ (R01728, EC 1.3.1.12). Catalysed by prephenate dehydrogenase: LVJ83_03325.
Step 3: 3-(4-Hydroxyphenyl)pyruvate <=> L-Tyrosine. L-Tyrosine + 2-Oxoglutarate <=> 3-(4-Hydroxyphenyl)pyruvate + L-Glutamate (R00734, EC 2.6.1.1, 2.6.1.57, 2.6.1.9). Catalysed by aspartate aminotransferase: LVJ83_07465; histidinol-phosphate aminotransferase: hisC; aromatic-amino-acid transaminase: LVJ83_03730.

[Reaction sequence 48]
Step 1: L-Glutamate <=> L-Glutamyl 5-phosphate. ATP + L-Glutamate <=> ADP + L-Glutamyl 5-phosphate (R00239, EC 2.7.2.11). Catalysed by glutamate 5-kinase: proB (LVJ83_01170).
Step 2: L-Glutamyl 5-phosphate <=> L-Glutamate 5-semialdehyde. L-Glutamate 5-semialdehyde + Orthophosphate + NADP+ <=> L-Glutamyl 5-phosphate + NADPH + H+ (R03313, EC 1.2.1.41). Catalysed by glutamate-5-semialdehyde dehydrogenase: LVJ83_02890.
Step 3: L-Glutamate 5-semialdehyde <=> (S)-1-Pyrroline-5-carboxylate. L-Glutamate 5-semialdehyde <=> (S)-1-Pyrroline-5-carboxylate + H2O (R03314). Non-enzymatic.
Step 4: (S)-1-Pyrroline-5-carboxylate <=> L-Proline. L-Proline + NADP+ <=> (S)-1-Pyrroline-5-carboxylate + NADPH + H+ (R01251, EC 1.5.1.2). Catalysed by pyrroline-5-carboxylate reductase: proC (LVJ83_12445).

[Reaction sequence 49]
Step 1: alpha-D-Glucose <=> alpha-D-Glucose 6-phosphate. ATP + alpha-D-Glucose <=> ADP + alpha-D-Glucose 6-phosphate (R01786, EC 2.7.1.2). Catalysed by glucokinase: LVJ83_03645.
Step 2: alpha-D-Glucose 6-phosphate <=> D-Glucose 1-phosphate. D-Glucose 1-phosphate <=> alpha-D-Glucose 6-phosphate (R00959, EC 5.4.2.2). Catalysed by phosphomannomutase / phosphoglucomutase: LVJ83_08390.
Step 3: D-Glucose 1-phosphate <=> UDP-glucose. Reaction R00289 (galU), as in step 1 of reaction sequence 42.

[Reaction sequence 50]
Step 1: Choline <=> Betaine aldehyde. Choline + Acceptor <=> Betaine aldehyde + Reduced acceptor (R01025, EC 1.1.99.1). Catalysed by choline dehydrogenase: betA (LVJ83_11590).
Step 2: Betaine aldehyde <=> Betaine. Betaine aldehyde + NAD+ + H2O <=> Betaine + NADH + 2 H+ (R02565, EC 1.2.1.8). Catalysed by betaine-aldehyde dehydrogenase: LVJ83_05970, betB (LVJ83_11600). Alternatively: Betaine aldehyde + NADP+ + H2O <=> Betaine + NADPH + 2 H+ (R02566, EC 1.2.1.8). Catalysed by betaine-aldehyde dehydrogenase: LVJ83_05970, betB.

[Reaction sequence 51]
Step 1: Nitrate <=> Nitrite. Nitrite + Acceptor + H2O <=> Nitrate + Reduced acceptor (R00798, EC 1.7.99.-). Catalysed by nitrate reductase / nitrite oxidoreductase, alpha subunit: LVJ83_07390; nitrate reductase / nitrite oxidoreductase, beta subunit: narH (LVJ83_07385); nitrate reductase gamma subunit: narI (LVJ83_07375). Alternatively: Nitrate + Hydroquinone <=> Nitrite + Quinone + H2O (R09497, EC 1.7.5.1). Catalysed by nitrate reductase / nitrite oxidoreductase, alpha subunit: LVJ83_07390; nitrate reductase / nitrite oxidoreductase, beta subunit: narH; nitrate reductase gamma subunit: narI.
Step 2: Nitrite <=> Ammonia. Ammonia + 3 NAD+ + 2 H2O <=> Nitrite + 3 NADH + 3 H+ (R00787, EC 1.7.1.15). Catalysed by nitrite reductase (NADH) large subunit: nirB (LVJ83_07440); nitrite reductase (NADH) small subunit: nirD (LVJ83_07435).

[Reaction sequence 52]
Step 1: Phosphatidate <=> CDP-diacylglycerol. CTP + Phosphatidate <=> Diphosphate + CDP-diacylglycerol (R01799, EC 2.7.7.41). Catalysed by phosphatidate cytidylyltransferase: LVJ83_02040.
Step 2: CDP-diacylglycerol <=> Phosphatidylserine. CDP-diacylglycerol + L-Serine <=> CMP + Phosphatidylserine (R01800, EC 2.7.8.8). Catalysed by CDP-diacylglycerol---serine O-phosphatidyltransferase: pssA (LVJ83_09555).
Step 3: Phosphatidylserine <=> Phosphatidylethanolamine. Phosphatidylserine <=> Phosphatidylethanolamine + CO2 (R02055, EC 4.1.1.65). Catalysed by phosphatidylserine decarboxylase: LVJ83_10390.

[Reaction sequence 53]
Step 1: Carbamoyl phosphate + L-Ornithine <=> L-Citrulline. Carbamoyl phosphate + L-Ornithine <=> Orthophosphate + L-Citrulline (R01398, EC 2.1.3.3). Catalysed by ornithine carbamoyltransferase: LVJ83_11490.
Step 2: L-Citrulline + L-Aspartate <=> N-(L-Arginino)succinate. ATP + L-Citrulline + L-Aspartate <=> AMP + Diphosphate + N-(L-Arginino)succinate (R01954, EC 6.3.4.5). Catalysed by argininosuccinate synthase: argG (LVJ83_03365).
Step 3: N-(L-Arginino)succinate <=> L-Arginine + Fumarate. N-(L-Arginino)succinate <=> Fumarate + L-Arginine (R01086, EC 4.3.2.1). Catalysed by argininosuccinate lyase: argH (LVJ83_07535).

[Reaction sequence 54]
Step 1: L-Serine <=> O-Acetyl-L-serine. L-Serine + Acetyl-CoA <=> O-Acetyl-L-serine + CoA (R00586, EC 2.3.1.30). Catalysed by serine O-acetyltransferase: cysE (LVJ83_10935).
Step 2: O-Acetyl-L-serine + Hydrogen sulfide <=> L-Cysteine. O-Acetyl-L-serine + Hydrogen sulfide <=> L-Cysteine + Acetate (R00897, EC 2.5.1.47). Catalysed by cysteine synthase: cysK (LVJ83_05075).

[Reaction sequence 55]
Step 1: L-Glutamate <=> gamma-L-Glutamyl-L-cysteine. ATP + L-Glutamate + L-Cysteine <=> ADP + Orthophosphate + gamma-L-Glutamyl-L-cysteine (R00894, EC 6.3.2.2). Catalysed by glutamate---cysteine ligase: gshA (LVJ83_08185).
Step 2: gamma-L-Glutamyl-L-cysteine <=> Glutathione. ATP + gamma-L-Glutamyl-L-cysteine + Glycine <=> ADP + Orthophosphate + Glutathione (R00497, EC 6.3.2.3). Catalysed by glutathione synthase: gshB (LVJ83_08130).

[Reaction sequence 56]
Step 1: Acetyl-CoA <=> Acetyl phosphate. Acetyl-CoA + Orthophosphate <=> CoA + Acetyl phosphate (R00230, EC 2.3.1.8). Catalysed by phosphate acetyltransferase: pta (LVJ83_09875).
Step 2: Acetyl phosphate <=> Acetate. ATP + Acetate <=> ADP + Acetyl phosphate (R00315, EC 2.7.2.1). Catalysed by acetate kinase: LVJ83_02730, LVJ83_07915.

[Reaction sequence 57]
Step 1: L-Proline <=> (S)-1-Pyrroline-5-carboxylate. L-Proline + Quinone <=> (S)-1-Pyrroline-5-carboxylate + Hydroquinone (R01253, EC 1.5.5.2). Catalysed by RHH-type transcriptional regulator, proline utilization regulon repressor / proline dehydrogenase / delta 1-pyrroline-5-carboxylate dehydrogenase: putA (LVJ83_07875).
Step 2: (S)-1-Pyrroline-5-carboxylate <=> L-Glutamate 5-semialdehyde. L-Glutamate 5-semialdehyde <=> (S)-1-Pyrroline-5-carboxylate + H2O (R03314). Non-enzymatic.

This pathway is Metabolic pathways - Uruburuella testudinis.
KEGG pathway ute01100
